Path2Models BMID000000141296: Cysteine and methionine metabolism
Organism: Pyrococcus abyssi (strain GE5 / Orsay)
28 reactions and 16 genes.
The model assigns no subsystems; reactions are grouped by the KEGG pathway of their KEGG reaction, so a group may be only a fragment of its pathway. Arrows are two-way because the pipeline did not curate directions.

1. ATP:L-aspartate 4-phosphotransferase (MNXR861_i), EC 2.7.2.4
   ATP + L-aspartate(1-) <-> 4-phosphonato-L-aspartic acid(2-) + ADP  (intracellular)
   Genes: PAB1674 or PAB1675

2. L-Aspartate-4-semialdehyde:NADP+ oxidoreductase (phosphorylating) (MNXR832_i), EC 1.2.1.11
   H(+) + 4-phosphonato-L-aspartic acid(2-) + NADPH <-> L-aspartate 4-semialdehyde + NADP(+) + phosphate  (intracellular)
   Genes: PAB1678

3. L-Homoserine:NAD+ oxidoreductase (MNXR3044_i), EC 1.1.1.3
   H(+) + NADH(2-) + L-aspartate 4-semialdehyde <-> L-homoserine zwitterion + NAD(+)  (intracellular)
   Genes: PAB0610

4. L-homoserine:NADP+ oxidoreductase (MNXR3045_i), EC 1.1.1.3
   H(+) + L-aspartate 4-semialdehyde + NADPH <-> L-homoserine zwitterion + NADP(+)  (intracellular)
   Genes: PAB0610

5. (R)-2-hydroxyacid:NADP+ oxidoreductase (MNXR4858_i), EC 1.1.1.-, 1.1.1.272, 1.1.1.338
   H(+) + 3-sulfonatopyruvate(2-) + NADPH <-> NADP(+) + (R)-3-sulfolactate  (intracellular)
   Genes: PAB1791

6. (R)-2-hydroxyacid:NAD+ oxidoreductase (MNXR4857_i), EC 1.1.1.-, 1.1.1.272, 1.1.1.337
   H(+) + NADH(2-) + 3-sulfonatopyruvate(2-) <-> (R)-3-sulfolactate + NAD(+)  (intracellular)
   Genes: PAB1791

7. S-methyl-5'-thioadenosine:phosphate S-methyl-5-thio-alpha-D-ribosyl-transferase (MNXR3639_i), EC 2.4.2.28
   adenine + S-methyl-5-thio-alpha-D-ribose 1-phosphate(2-) <-> 5'-S-methyl-5'-thioadenosine + phosphate  (intracellular)
   Genes: PAB1659 or PAB2264

8. S-adenosylmethioninamine:putrescine 3-aminopropyltransferase (MNXR4892_i), EC 2.5.1.16
   H(+) + spermidine(3+) + 5'-S-methyl-5'-thioadenosine <-> putrescine + S-adenosylmethioninaminium  (intracellular)
   Genes: PAB2221

9. S-adenosyl-L-methionine carboxy-lyase [(5-deoxy-5-adenosyl)(3-aminopropyl)methylsulfonium-forming] (MNXR484_i), EC 4.1.1.50
   H(+) + S-adenosyl-L-methionine <-> CO(2) + S-adenosylmethioninaminium  (intracellular)
   Genes: PAB1162

10. S-adenosylmethioninamine:spermidine 3-aminopropyltransferase (MNXR4895_i), EC 2.5.1.16, 2.5.1.22
   H(+) + 5'-S-methyl-5'-thioadenosine + spermine(4+) <-> spermidine(3+) + S-adenosylmethioninaminium  (intracellular)
   Genes: PAB2221

11. S-Adenosyl-L-homocysteine hydrolase (MNXR578_i), EC 3.3.1.1
   S-adenosyl-L-homocysteine + H2O <-> homocysteine zwitterion + adenosine  (intracellular)
   Genes: PAB1372

12. 5-Methyltetrahydropteroyltri-L-glutamate:L-homocysteine S-methyltransferase (MNXR7613_i), EC 2.1.1.14
   homocysteine zwitterion + 5-methyltetrahydropteroyltri-L-glutamate(4-) <-> tetrahydropteroyltri-L-glutamate(4-) + L-methionine zwitterion  (intracellular)
   Genes: PAB0608

13. ATP:L-methionine S-adenosyltransferase (MNXR3487_i), EC 2.5.1.6
   H2O + ATP + L-methionine zwitterion <-> diphosphate(3-) + S-adenosyl-L-methionine + phosphate  (intracellular)
   Genes: PAB2094

14. S-Adenosyl-L-methionine:DNA (cytosine-5-)-methyltransferase (MNXR59724_i), EC 2.1.1.37
   H(+) + a DNA 5-methylcytosine + S-adenosyl-L-homocysteine <-> DNA-Cytosines + S-adenosyl-L-methionine  (intracellular)
   Genes: PAB2317

15. S-Adenosyl-L-methionine:L-homocysteine S-methyltransferase (MNXR2929_i), EC 2.1.1.-, 2.1.1.10
   H(+) + S-adenosyl-L-homocysteine + L-methionine zwitterion <-> homocysteine zwitterion + S-adenosyl-L-methionine  (intracellular)
   Genes: PAB0608

16. O4-succinyl-L-homoserine:hydrogen sulfide S-(3-amino-3-carboxypropyl)transferase (MNXR32404_i), EC 2.5.1.-, 2.5.1.48, 4.2.99.9
   O-succinyl-L-homoserinate(1-) + hydrogen sulfide <-> homocysteine zwitterion + succinate(2-)  (intracellular)
   Genes: PAB0605

17. O-acetyl-L-homoserine acetate-lyase (L-homocysteine forming) (MNXR14935_i), EC 2.5.1.49
   H(+) + thioredoxin + trioxidosulfanidosulfate(1-) + O-acetyl-L-homoserine zwitterion <-> homocysteine zwitterion + thioredoxin disulfide + acetate + HSO(3)(-)  (intracellular)
   Genes: PAB0605

18. O3-acetyl-L-serine:hydrogen-sulfide 2-amino-2-carboxyethyltransferase (MNXR30965_i), EC 2.5.1.47, 2.5.1.49, 2.5.1.65, 4.2.99.8
   acetate + L-cysteine zwitterion <-> O-acetyl-L-serine zwitterion + hydrogen sulfide  (intracellular)
   Genes: PAB0250

19. O-acetyl-L-homoserine:hydrogen sulfide S-(3-amino-3-carboxypropyl)transferase (MNXR30666_i), EC 2.5.1.49, 4.2.99.10, 4.2.99.8
   O-acetyl-L-homoserine zwitterion + hydrogen sulfide <-> homocysteine zwitterion + acetate  (intracellular)
   Genes: PAB0605

20. O-Acetyl-L-homoserine succinate-lyase (adding cysteine) (MNXR3488_i), EC 2.5.1.48, 2.5.1.49, 4.2.99.9
   H(+) + acetate + L-cystathionine dizwitterion <-> L-cysteine zwitterion + O-acetyl-L-homoserine zwitterion  (intracellular)
   Genes: PAB0605

21. L-cysteine:2-oxoglutarate aminotransferase (MNXR1357_i), EC 2.6.1.1
   2-oxoglutarate + L-cysteine zwitterion <-> 3-mercaptopyruvate + glutamate(1-)  (intracellular)
   Genes: PAB1523

22. L-Cysteine:2-oxoglutarate aminotransferase (MNXR30967_i), EC 2.6.1.1, 2.6.1.3
   2-oxoglutarate + L-cysteine zwitterion <-> 3-mercaptopyruvate + L-glutamate  (intracellular)
   Genes: PAB1523

23. L-cysteate:2-oxoglutarate aminotransferase (MNXR31786_i), EC 2.6.1.1
   2-oxoglutarate + L-cysteate(1-) <-> 3-sulfonatopyruvate(2-) + L-glutamate  (intracellular)
   Genes: PAB1523

24. 3-sulfino-L-alanine:2-oxoglutarate aminotransferase (MNXR54915_i), EC 2.6.1.-, 2.6.1.1
   2-oxoglutarate + 3-sulfino-L-alanine <-> 3-sulfinyl-pyruvate + L-glutamate  (intracellular)
   Genes: PAB1523

25. O-Succinyl-L-homoserine succinate-lyase (adding cysteine) (MNXR4843_i), EC 2.5.1.48, 4.2.99.9
   H(+) + succinate(2-) + L-cystathionine dizwitterion <-> L-cysteine zwitterion + O-succinyl-L-homoserinate(1-)  (intracellular)
   Genes: PAB0605

26. O-Succinyl-L-homoserine succinate-lyase (deaminating; 2-oxobutanoate-forming) (MNXR4845_i), EC 2.5.1.48, 4.2.99.9
   H(+) + H2O + O-succinyl-L-homoserinate(1-) <-> 2 H(+) + NH4(+) + 2-oxobutanoate + succinate(2-)  (intracellular)
   Genes: PAB0605

27. 5-Methyltetrahydrofolate:L-homocysteine S-methyltransferase (MNXR3495_i), EC 2.1.1.13, 2.1.1.14
   L-methionine zwitterion + (6S)-5,6,7,8-tetrahydrofolate <-> homocysteine zwitterion + 5-methyltetrahydrofolate(2-)  (intracellular)
   Genes: PAB0608

28. Trimethylaminoacetate:L-homosysteine S-methyltransferase (MNXR949_i), EC 2.1.1.5
   homocysteine zwitterion + betaine <-> N,N-dimethylglycine zwitterion + L-methionine zwitterion  (intracellular)
   Genes: PAB0608